YL31 (AGStecher/OMM12-Resource): guanosine deoxyribonucleotides de novo biosynthesis II
Organism: Flavonifractor plautii
21 reactions and 3 genes.

1. ATP:2'-deoxy-5-hydroxymethylcytidine-5'-diphosphate phosphotransferase, EC 2.7.4.6
   ATP + 2'-Deoxy-5-hydroxymethylcytidine-5'-diphosphate ⇌ ADP + 2'-Deoxy-5-hydroxymethylcytidine-5'-triphosphate  (cytosol)
   Genes: QQR07283_1

2. ATP:UDP phosphotransferase, EC 2.7.4.6
   ATP + UDP ⇌ ADP + UTP  (cytosol)
   Genes: QQR07283_1

3. Anaerobic Uridine desoxribonucleotide-triphosphate reductase, EC 1.1.98.6
   H+ + UTP + Formate → H2O + CO2 + dUTP  (cytosol)
   Genes: QQR06404_1 or QQR07057_1

4. ATP:dUDP phosphotransferase, EC 2.7.4.6
   ATP + dUDP ⇌ ADP + dUTP  (cytosol)
   Genes: QQR07283_1

5. ATP:GDP phosphotransferase, EC 2.7.4.6
   ATP + GDP ⇌ ADP + GTP  (cytosol)
   Genes: QQR07283_1

6. ATP:nucleoside-diphosphate phosphotransferase, EC 2.7.4.6
   ATP + NDP ⇌ ADP + NTP  (cytosol)
   Genes: QQR07283_1

7. ATP:CDP phosphotransferase, EC 2.7.4.6
   ATP + CDP ⇌ ADP + CTP  (cytosol)
   Genes: QQR07283_1

8. Anaerobic Cytosine desoxribonucleotide-triphosphate reductase, EC 1.1.98.6
   H+ + Formate + CTP → H2O + CO2 + dCTP  (cytosol)
   Genes: QQR06404_1 or QQR07057_1

9. ATP:dCDP phosphotransferase, EC 2.7.4.6
   ATP + dCDP ⇌ ADP + dCTP  (cytosol)
   Genes: QQR07283_1

10. ATP:IDP phosphotransferase, EC 2.7.4.6
   ATP + IDP ⇌ ADP + ITP  (cytosol)
   Genes: QQR07283_1

11. ATP:dTDP phosphotransferase, EC 2.7.4.6
   ATP + dTDP ⇌ ADP + TTP  (cytosol)
   Genes: QQR07283_1

12. ATP:dIDP phosphotransferase, EC 2.7.4.6
   ATP + dIDP ⇌ ADP + dITP  (cytosol)
   Genes: QQR07283_1

13. Anaerobic Adenosine desoxribonucleotide-triphosphate reductase, EC 1.1.98.6
   H+ + ATP + Formate → H2O + CO2 + dATP  (cytosol)
   Genes: QQR06404_1 or QQR07057_1

14. ATP:dADP phosphotransferase, EC 2.7.4.6
   ATP + dADP ⇌ ADP + dATP  (cytosol)
   Genes: QQR07283_1

15. Anaerobic Guanine desoxribonucleotide-triphosphate reductase, EC 1.1.98.6
   H+ + Formate + GTP → H2O + CO2 + dGTP  (cytosol)
   Genes: QQR06404_1 or QQR07057_1

16. ATP:dGDP phosphotransferase, EC 2.7.4.6
   ATP + dGDP ⇌ ADP + dGTP  (cytosol)
   Genes: QQR07283_1

17. 2'-Deoxyadenosine 5'-diphosphate:oxidized-thioredoxin 2'-oxidoreductase, EC 1.17.4.1
   ADP + trdrd → H2O + dADP + trdox  (cytosol)

18. 2'-Deoxyribonucleoside diphosphate:oxidized-thioredoxin 2'-oxidoreductase, EC 1.17.4.1
   H2O + trdox + 2'-Deoxyribonucleoside diphosphate ⇌ trdrd + Ribonucleoside diphosphate  (cytosol)

19. 2'-Deoxyguanosine 5'-diphosphate:oxidized-thioredoxin 2'-oxidoreductase, EC 1.17.4.1
   GDP + trdrd → H2O + dGDP + trdox  (cytosol)

20. 2'-Deoxyuridine 5'-diphosphate:oxidized-thioredoxin 2'-oxidoreductase, EC 1.17.4.1
   UDP + trdrd → H2O + dUDP + trdox  (cytosol)

21. 2'-Deoxycytidine diphosphate:oxidized-thioredoxin 2'-oxidoreductase, EC 1.17.4.1
   CDP + trdrd → H2O + dCDP + trdox  (cytosol)